AGORA 1.03 Proteus mirabilis ATCC 29906: Propanoate metabolism
Organism: Proteus mirabilis ATCC 29906
10 reactions and 13 genes.

- 3-hydroxypropionate + Nicotinamide adenine dinucleotide <=> proton + 3-oxopropanoate + Nicotinamide adenine dinucleotide - reduced in the cytosol. 3-Hydroxypropionate Dehydrogenase (EC 1.1.1.59), encoded by g.2021.peg.513.
- Coenzyme A + 3-oxopropanoate + Nicotinamide adenine dinucleotide phosphate <=> proton + Malonyl-CoA + Nicotinamide adenine dinucleotide phosphate - reduced in the cytosol. 3-Oxopropanoate:NADP+ oxidoreductase (decarboxylating, CoA-acetylating), encoded by g.2021.peg.2360 or g.2021.peg.3353.
- Malonyl-CoA + pyruvate <=> Acetyl-CoA + Oxaloacetate in the cytosol. Malonyl CoA pyruvate carboxytransferase, encoded by g.2021.peg.1737.
- Water + Oxaloacetate + Propanoyl-CoA => 2-methylcitrate(3-) + Coenzyme A + proton in the cytosol. 2-Methylcitrate Synthase (EC 2.3.3.5), encoded by g.2021.peg.1678.
- (S)-methylmalonyl-CoA(5-) + pyruvate <=> Oxaloacetate + Propanoyl-CoA in the cytosol. S 2 Methyl 3 oxopropanoyl CoA pyruvate carboxyltransferase, encoded by g.2021.peg.1737.
- hydrogenphosphate + Propanoyl-CoA => Coenzyme A + Propanoyl phosphate in the cytosol. Phosphate acetyltransferase (EC 2.3.1.222, 2.3.1.8), encoded by g.2021.peg.3252.
- ADP + Propanoyl phosphate <=> ATP + propionate in the cytosol. Propionate kinase (EC 2.7.2.15), encoded by g.2021.peg.3183.
- ATP + Coenzyme A + propionate => ADP + hydrogenphosphate + Propanoyl-CoA in the cytosol. Acetate Coenzyme A Ligase (ADP-Forming) (EC 6.2.1.13), encoded by g.2021.peg.2882.
- acetoacetate + ATP + Coenzyme A => Acetoacetyl-CoA + AMP + Diphosphate in the cytosol. Acetoacetyl Coenzyme A:Acetate Coa-Transferase (EC 6.2.1.16), encoded by g.2021.peg.3577 or g.2021.peg.2925.
- 2-Oxobutanoate + Coenzyme A => Formate + Propanoyl-CoA in the cytosol. 2-Oxobutanoate formate lyase (EC 2.3.1, 2.3.1.54), encoded by g.2021.peg.3088 or g.2021.peg.1514 or g.2021.peg.868.

Genes: g.2021.peg.513, g.2021.peg.3577, g.2021.peg.2925, g.2021.peg.2882, g.2021.peg.1737, g.2021.peg.1678, g.2021.peg.2360, g.2021.peg.3353, g.2021.peg.3088, g.2021.peg.1514, g.2021.peg.868, g.2021.peg.3183, g.2021.peg.3252